Pathway: 2-Oxocarboxylic acid metabolism - Paracoccus pantotrophus
KEGG pathway ppan01210
Organism: Paracoccus pantotrophus (Prokaryotes > Bacteria > Alphaproteobacteria > Paracoccus)
Derived from the reference map by orthology, which does not show that the pathway is active here.
Class: Pathway map

Valine/isoleucine biosynthesis, pyruvate => valine / 2-oxobutanoate => isoleucine (module M00019, complete in this genome):
1. Pyruvate => (S)-2-Acetolactate. (S)-2-Acetolactate + CO2 <=> 2 Pyruvate (R00226, EC 2.2.1.6). Catalysed by acetolactate synthase I/II/III large subunit: ESD82_00945, ESD82_01075, ESD82_12675, ESD82_13240, ESD82_15870; acetolactate synthase I/III small subunit: ilvN (ESD82_13235).
2. (S)-2-Acetolactate <=> 3-Hydroxy-3-methyl-2-oxobutanoic acid (R05071, EC 1.1.1.86). Catalysed by ketol-acid reductoisomerase: ilvC (ESD82_14730).
3. 3-Hydroxy-3-methyl-2-oxobutanoic acid => (R)-2,3-Dihydroxy-3-methylbutanoate. (R)-2,3-Dihydroxy-3-methylbutanoate + NADP+ <=> 3-Hydroxy-3-methyl-2-oxobutanoic acid + NADPH + H+ (R04440, EC 1.1.1.86). Catalysed by ketol-acid reductoisomerase: ilvC.
- Alternative to steps 2-3: (S)-2-Acetolactate => (R)-2,3-Dihydroxy-3-methylbutanoate. (R)-2,3-Dihydroxy-3-methylbutanoate + NADP+ <=> (S)-2-Acetolactate + NADPH + H+ (R04439, EC 1.1.1.86). Catalysed by ketol-acid reductoisomerase: ilvC.
4. (R)-2,3-Dihydroxy-3-methylbutanoate => 3-Methyl-2-oxobutanoic acid. (R)-2,3-Dihydroxy-3-methylbutanoate <=> 3-Methyl-2-oxobutanoic acid + H2O (R04441, EC 4.2.1.9). Catalysed by dihydroxy-acid dehydratase: ilvD (ESD82_00250), ilvD (ESD82_14030).
5. 3-Methyl-2-oxobutanoic acid <=> L-Valine. L-Valine + 2-Oxoglutarate <=> 3-Methyl-2-oxobutanoic acid + L-Glutamate (R01214, EC 2.6.1.42). Catalysed by branched-chain amino acid aminotransferase: ESD82_11165.
6. New starting compound: 2-Oxobutanoate => (S)-2-Aceto-2-hydroxybutanoate. Pyruvate + 2-Oxobutanoate <=> (S)-2-Aceto-2-hydroxybutanoate + CO2 (R08648, EC 2.2.1.6). Catalysed by acetolactate synthase I/II/III large subunit: ESD82_00945, ESD82_01075, ESD82_12675, ESD82_13240, ESD82_15870; acetolactate synthase I/III small subunit: ilvN.
7. (S)-2-Aceto-2-hydroxybutanoate <=> (R)-3-Hydroxy-3-methyl-2-oxopentanoate (R05069, EC 1.1.1.86). Catalysed by ketol-acid reductoisomerase: ilvC.
8. (R)-3-Hydroxy-3-methyl-2-oxopentanoate => (R)-2,3-Dihydroxy-3-methylpentanoate. (R)-2,3-Dihydroxy-3-methylpentanoate + NADP+ <=> (R)-3-Hydroxy-3-methyl-2-oxopentanoate + NADPH + H+ (R05068, EC 1.1.1.86). Catalysed by ketol-acid reductoisomerase: ilvC.
9. (R)-2,3-Dihydroxy-3-methylpentanoate => (S)-3-Methyl-2-oxopentanoic acid. (R)-2,3-Dihydroxy-3-methylpentanoate <=> (S)-3-Methyl-2-oxopentanoic acid + H2O (R05070, EC 4.2.1.9). Catalysed by dihydroxy-acid dehydratase: ilvD.
10. (S)-3-Methyl-2-oxopentanoic acid <=> L-Isoleucine. L-Isoleucine + 2-Oxoglutarate <=> (S)-3-Methyl-2-oxopentanoic acid + L-Glutamate (R02199, EC 2.6.1.42). Catalysed by branched-chain amino acid aminotransferase: ESD82_11165.

Citrate cycle, first carbon oxidation, oxaloacetate => 2-oxoglutarate (module M00010, complete in this genome):
1. Oxaloacetate + Acetyl-CoA => Citrate. Citrate + CoA <=> Acetyl-CoA + H2O + Oxaloacetate (R00351, EC 2.3.3.1). Catalysed by citrate synthase: gltA (ESD82_02115).
2. Citrate => Isocitrate. Citrate <=> cis-Aconitate + H2O (R01325, EC 4.2.1.3). Catalysed by aconitate hydratase A / 2-methylisocitrate dehydratase: acnA (ESD82_06005). Then: Isocitrate <=> cis-Aconitate + H2O (R01900, EC 4.2.1.3). Catalysed by aconitate hydratase A / 2-methylisocitrate dehydratase: acnA. Alternatively: Citrate <=> Isocitrate (R01324, EC 4.2.1.3). Catalysed by aconitate hydratase A / 2-methylisocitrate dehydratase: acnA.
3. Isocitrate => 2-Oxoglutarate. Isocitrate + NADP+ <=> Oxalosuccinate + NADPH + H+ (R01899, EC 1.1.1.42). Catalysed by isocitrate dehydrogenase: ESD82_00610. Then: Oxalosuccinate <=> 2-Oxoglutarate + CO2 (R00268, EC 1.1.1.42). Catalysed by isocitrate dehydrogenase: ESD82_00610. Alternatively: Isocitrate + NADP+ <=> 2-Oxoglutarate + CO2 + NADPH + H+ (R00267, EC 1.1.1.42). Catalysed by isocitrate dehydrogenase: ESD82_00610.

Ornithine biosynthesis, glutamate => ornithine (module M00028, complete in this genome):
1. L-Glutamate => N-Acetyl-L-glutamate. Acetyl-CoA + L-Glutamate <=> CoA + N-Acetyl-L-glutamate (R00259, EC 2.3.1.1). Catalysed by glutamate N-acetyltransferase / amino-acid N-acetyltransferase: argJ (ESD82_11190).
2. N-Acetyl-L-glutamate => N-Acetyl-L-glutamate 5-phosphate. ATP + N-Acetyl-L-glutamate <=> ADP + N-Acetyl-L-glutamate 5-phosphate (R02649, EC 2.7.2.8). Catalysed by acetylglutamate kinase: argB (ESD82_13715).
3. N-Acetyl-L-glutamate 5-phosphate => N-Acetyl-L-glutamate 5-semialdehyde. N-Acetyl-L-glutamate 5-semialdehyde + Orthophosphate + NADP+ <=> N-Acetyl-L-glutamate 5-phosphate + NADPH + H+ (R03443, EC 1.2.1.38). Catalysed by N-acetyl-gamma-glutamyl-phosphate reductase: ESD82_05240.
4. N-Acetyl-L-glutamate 5-semialdehyde => N-Acetylornithine. N-Acetylornithine + 2-Oxoglutarate <=> N-Acetyl-L-glutamate 5-semialdehyde + L-Glutamate (R02283, EC 2.6.1.11). Catalysed by acetylornithine/N-succinyldiaminopimelate aminotransferase: ESD82_17400.
5. N-Acetylornithine => L-Ornithine. N-Acetylornithine + H2O <=> Acetate + L-Ornithine (R00669, EC 3.5.1.16). Catalysed by acetylornithine deacetylase: argE (ESD82_01130). Alternatively: N-Acetylornithine + L-Glutamate <=> L-Ornithine + N-Acetyl-L-glutamate (R02282, EC 2.3.1.35). Catalysed by glutamate N-acetyltransferase / amino-acid N-acetyltransferase: argJ.

Leucine biosynthesis, 2-oxoisovalerate => 2-oxoisocaproate (module M00432, complete in this genome):
1. 3-Methyl-2-oxobutanoic acid + Acetyl-CoA => alpha-Isopropylmalate. alpha-Isopropylmalate + CoA <=> Acetyl-CoA + 3-Methyl-2-oxobutanoic acid + H2O (R01213, EC 2.3.3.13). Catalysed by 2-isopropylmalate synthase: ESD82_04050, ESD82_04685.
2. alpha-Isopropylmalate => (2R,3S)-3-Isopropylmalate. alpha-Isopropylmalate <=> 2-Isopropylmaleate + H2O (R03968, EC 4.2.1.33). Catalysed by 3-isopropylmalate/(R)-2-methylmalate dehydratase large subunit: leuC (ESD82_11650); 3-isopropylmalate/(R)-2-methylmalate dehydratase small subunit: leuD (ESD82_11640). Then: (2R,3S)-3-Isopropylmalate <=> 2-Isopropylmaleate + H2O (R04001, EC 4.2.1.33). Catalysed by 3-isopropylmalate/(R)-2-methylmalate dehydratase large subunit: leuC; 3-isopropylmalate/(R)-2-methylmalate dehydratase small subunit: leuD.
3. (2R,3S)-3-Isopropylmalate => 4-Methyl-2-oxopentanoate. (2R,3S)-3-Isopropylmalate + NAD+ <=> (2S)-2-Isopropyl-3-oxosuccinate + NADH + H+ (R04426, EC 1.1.1.85). Catalysed by 3-isopropylmalate dehydrogenase: leuB (ESD82_19600). Then: 4-Methyl-2-oxopentanoate + CO2 <=> (2S)-2-Isopropyl-3-oxosuccinate (R01652). Non-enzymatic.

Isoleucine biosynthesis, pyruvate => 2-oxobutanoate (module M00535, partly present):
1. Pyruvate => (R)-2-Methylmalate. Reaction R07399. No gene is listed for this step.
2. (R)-2-Methylmalate => 2-Methylmaleate. (R)-2-Methylmalate <=> 2-Methylmaleate + H2O (R03896, EC 4.2.1.35). Catalysed by 3-isopropylmalate/(R)-2-methylmalate dehydratase large subunit: leuC; 3-isopropylmalate/(R)-2-methylmalate dehydratase small subunit: leuD.
3. 2-Methylmaleate => D-erythro-3-Methylmalate. 2-Methylmaleate + H2O <=> D-erythro-3-Methylmalate (R03898, EC 4.2.1.35). Catalysed by 3-isopropylmalate/(R)-2-methylmalate dehydratase large subunit: leuC; 3-isopropylmalate/(R)-2-methylmalate dehydratase small subunit: leuD.
4. D-erythro-3-Methylmalate => 2-Oxobutanoate. 2-Oxobutanoate + CO2 + NADH + H+ <=> D-erythro-3-Methylmalate + NAD+ (R00994, EC 1.1.1.85). Catalysed by 3-isopropylmalate dehydrogenase: leuB.

Further reactions:
- L-Aspartate => 4-Phospho-L-aspartate. ATP + L-Aspartate <=> ADP + 4-Phospho-L-aspartate (R00480, EC 2.7.2.4). Catalysed by aspartate kinase: ESD82_13485.
- 4-Phospho-L-aspartate => L-Aspartate 4-semialdehyde. L-Aspartate 4-semialdehyde + Orthophosphate + NADP+ <=> 4-Phospho-L-aspartate + NADPH + H+ (R02291, EC 1.2.1.11). Catalysed by aspartate-semialdehyde dehydrogenase: ESD82_21610.
- Links 2-Oxoglutarate + L-Phenylalanine and L-Glutamate + Phenylpyruvate. L-Phenylalanine + 2-Oxoglutarate <=> Phenylpyruvate + L-Glutamate (R00694, EC 2.6.1.1). Catalysed by aspartate aminotransferase: ESD82_00440, ESD82_14440, ESD82_20505; aspartate aminotransferase: ESD82_12655.
- Links 2-Oxoglutarate + L-Tyrosine and L-Glutamate + 3-(4-Hydroxyphenyl)pyruvate. L-Tyrosine + 2-Oxoglutarate <=> 3-(4-Hydroxyphenyl)pyruvate + L-Glutamate (R00734, EC 2.6.1.1). Catalysed by aspartate aminotransferase: ESD82_00440, ESD82_14440, ESD82_20505; aspartate aminotransferase: ESD82_12655.
- 2-Oxoglutarate => Succinyl-CoA. 2-Oxoglutarate + CoA + NAD+ <=> Succinyl-CoA + CO2 + NADH + H+ (R08549, EC 1.2.1.105). Catalysed by 2-oxoglutarate dehydrogenase E1 component: ESD82_12275; dihydrolipoyl dehydrogenase: lpdA (ESD82_07875), lpdA (ESD82_09360), lpdA (ESD82_12255), lpdA (ESD82_12555).
- 2-Oxoadipate => Glutaryl-CoA. 2-Oxoadipate + CoA + NAD+ <=> Glutaryl-CoA + CO2 + NADH + H+ (R01933, EC 1.2.1.-). Catalysed by dihydrolipoyl dehydrogenase: lpdA.
- 2-Oxoadipate <=> L-2-Aminoadipate. L-2-Aminoadipate + 2-Oxoglutarate <=> 2-Oxoadipate + L-Glutamate (R01939, EC 2.6.1.39). Catalysed by 2-aminoadipate transaminase: ESD82_02695.
- Pyruvate => Acetyl-CoA. Pyruvate + CoA + NAD+ <=> Acetyl-CoA + CO2 + NADH + H+ (R00209, EC 1.2.1.104). Catalysed by pyruvate dehydrogenase E1 component subunit alpha: pdhA (ESD82_06325); pyruvate dehydrogenase E1 component subunit beta: ESD82_06330; dihydrolipoyl dehydrogenase: lpdA; pyruvate dehydrogenase E2 component (dihydrolipoyllysine-residue acetyltransferase): ESD82_06335, ESD82_07975, ESD82_08245.
- 3-Methyl-2-oxobutanoic acid => 2-Methylpropanoyl-CoA. 3-Methyl-2-oxobutanoic acid + CoA + NAD+ <=> 2-Methylpropanoyl-CoA + CO2 + NADH + H+ (R01210, EC 1.2.1.25). Catalysed by 2-oxoisovalerate dehydrogenase E1 component subunit alpha: ESD82_09345; 2-oxoisovalerate dehydrogenase E1 component subunit beta: ESD82_09350; dihydrolipoyl dehydrogenase: lpdA; 2-oxoisovalerate dehydrogenase E2 component (dihydrolipoyl transacylase): ESD82_09355.
- 2-Oxobutanoate <=> (S)-2-Aminobutanoate. (S)-2-Aminobutanoate + 2-Oxoglutarate <=> 2-Oxobutanoate + L-Glutamate (R10991, EC 2.6.1.42). Catalysed by branched-chain amino acid aminotransferase: ESD82_11165.
- (S)-3-Methyl-2-oxopentanoic acid => (S)-2-Methylbutanoyl-CoA. (S)-3-Methyl-2-oxopentanoic acid + CoA + NAD+ <=> (S)-2-Methylbutanoyl-CoA + CO2 + NADH + H+ (R03171, EC 1.2.1.25). Catalysed by 2-oxoisovalerate dehydrogenase E1 component subunit alpha: ESD82_09345; 2-oxoisovalerate dehydrogenase E1 component subunit beta: ESD82_09350; dihydrolipoyl dehydrogenase: lpdA; 2-oxoisovalerate dehydrogenase E2 component (dihydrolipoyl transacylase): ESD82_09355.
- Oxaloacetate <=> L-Aspartate. L-Aspartate + 2-Oxoglutarate <=> Oxaloacetate + L-Glutamate (R00355, EC 2.6.1.1). Catalysed by aspartate aminotransferase: ESD82_00440, ESD82_14440, ESD82_20505; aspartate aminotransferase: ESD82_12655.
- alpha-Isopropylmalate => (2R,3S)-3-Isopropylmalate. (2R,3S)-3-Isopropylmalate <=> alpha-Isopropylmalate (R10170, EC 4.2.1.33). Catalysed by 3-isopropylmalate/(R)-2-methylmalate dehydratase large subunit: leuC; 3-isopropylmalate/(R)-2-methylmalate dehydratase small subunit: leuD.
- (2R,3S)-3-Isopropylmalate => 4-Methyl-2-oxopentanoate. (2R,3S)-3-Isopropylmalate + NAD+ <=> 4-Methyl-2-oxopentanoate + CO2 + NADH + H+ (R10052, EC 1.1.1.85). Catalysed by 3-isopropylmalate dehydrogenase: leuB.
- 4-Methyl-2-oxopentanoate <=> L-Leucine. L-Leucine + 2-Oxoglutarate <=> 4-Methyl-2-oxopentanoate + L-Glutamate (R01090, EC 2.6.1.42). Catalysed by branched-chain amino acid aminotransferase: ESD82_11165.
- 4-Methyl-2-oxopentanoate => 3-Methylbutanoyl-CoA. 4-Methyl-2-oxopentanoate + CoA + NAD+ <=> 3-Methylbutanoyl-CoA + CO2 + NADH + H+ (R01651, EC 1.2.1.25). Catalysed by 2-oxoisovalerate dehydrogenase E1 component subunit alpha: ESD82_09345; 2-oxoisovalerate dehydrogenase E1 component subunit beta: ESD82_09350; dihydrolipoyl dehydrogenase: lpdA; 2-oxoisovalerate dehydrogenase E2 component (dihydrolipoyl transacylase): ESD82_09355.
- L-Alanine <=> Pyruvate. L-Alanine + Glyoxylate <=> Pyruvate + Glycine (R00369, EC 2.6.1.44, 2.6.1.-). Catalysed by alanine-glyoxylate transaminase / serine-glyoxylate transaminase / serine-pyruvate transaminase: ESD82_04845, ESD82_18220; 2-aminoadipate transaminase: ESD82_02695.
- 2-(2'-Methylthio)ethylmalic acid <=> 3-(2'-Methylthio)ethylmalic acid (R08620, EC 4.2.1.170). Catalysed by 3-isopropylmalate/(R)-2-methylmalate dehydratase large subunit: leuC.
- Links 2-Oxo-5-methylthiopentanoic acid and Homomethionine. 2-Oxo-5-methylthiopentanoic acid + L-Amino acid <=> Homomethionine + 2-Oxo acid (R08622, EC 2.6.1.-). Catalysed by branched-chain amino acid aminotransferase: ESD82_11165.
- 2-(3'-Methylthio)propylmalic acid <=> 3-(3'-Methylthio)propylmalic acid (R08624, EC 4.2.1.170). Catalysed by 3-isopropylmalate/(R)-2-methylmalate dehydratase large subunit: leuC.
- Links 2-Oxo-6-methylthiohexanoic acid and Dihomomethionine. 2-Oxo-6-methylthiohexanoic acid + L-Amino acid <=> Dihomomethionine + 2-Oxo acid (R08626, EC 2.6.1.-). Catalysed by branched-chain amino acid aminotransferase: ESD82_11165.
- 2-(4'-Methylthio)butylmalic acid <=> 3-(4'-Methylthio)butylmalic acid (R08628, EC 4.2.1.170). Catalysed by 3-isopropylmalate/(R)-2-methylmalate dehydratase large subunit: leuC.
- 2-(5'-Methylthio)pentylmalic acid <=> 3-(5'-Methylthio)pentylmalic acid (R08634, EC 4.2.1.170). Catalysed by 3-isopropylmalate/(R)-2-methylmalate dehydratase large subunit: leuC.
- 2-(6'-Methylthio)hexylmalic acid <=> 3-(6'-Methylthio)hexylmalic acid (R08641, EC 4.2.1.170). Catalysed by 3-isopropylmalate/(R)-2-methylmalate dehydratase large subunit: leuC.
- 2-(7'-Methylthio)heptylmalic acid <=> 3-(7'-Methylthio)heptylmalic acid (R08645, EC 4.2.1.170). Catalysed by 3-isopropylmalate/(R)-2-methylmalate dehydratase large subunit: leuC.

Modules complete in this genome:
- Valine/isoleucine biosynthesis, pyruvate => valine / 2-oxobutanoate => isoleucine (M00019)
- Ornithine biosynthesis, glutamate => ornithine (M00028)
- Citrate cycle, first carbon oxidation, oxaloacetate => 2-oxoglutarate (M00010)
- Leucine biosynthesis, 2-oxoisovalerate => 2-oxoisocaproate (M00432)
- Pyruvate oxidation, pyruvate => acetyl-CoA (M00307)
